AGORA2 Salmonella enterica subsp enterica serovar Montevideo str 556152: Nucleotide sugar metabolism
Organism: Salmonella enterica subsp enterica serovar Montevideo str 556152
6 reactions and 10 genes.

1. GTP:alpha-D-glucose-1-phosphate guanylyltransferase (AGPGT)
   D-Glucose 1-phosphate + GTP + proton -> GDP-glucose + Diphosphate  (cytosol)
   Genes: WP_000011576.1 or SEEM6152_RS37360

2. CDP-3,6-dideoxy-D-glucose 2-epimerase (DDOGE)
   CDP-3,6-dideoxy-D-glucose <-> CDP-3,6-dideoxy-D-mannose  (cytosol)
   Genes: SEEM6152_RS41010

3. ADP:glucose-1-phosphate adenylyltransferase (G1PAT)
   ADP + D-Glucose 1-phosphate + proton <-> ADP alpha-D-glucoside(2-) + hydrogenphosphate  (cytosol)
   Genes: WP_001092259.1

4. Glucose-1-Phosphate Thymidylyltransferase (G1PTT), EC 2.7.7.24
   dTTP + D-Glucose 1-phosphate + proton -> dTDP-glucose(2-) + Diphosphate  (cytosol)
   Genes: WP_000676077.1 or SEEM6152_RS40995

5. DTDPglucose 4, 6-Dehydratase (TDPGDH), EC 4.2.1.46
   dTDP-glucose(2-) -> dTDP-4-dehydro-6-deoxy-alpha-D-glucose(2-) + Water  (cytosol)
   Genes: WP_000822141.1 or SEEM6152_RS41000

6. ATP:D-ribose-5-phosphate 1-phosphotransferase (R5PPT)
   ATP + alpha-D-Ribose 5-phosphate <-> ADP + proton + D-Ribose 1,5-bisphosphate  (cytosol)
   Genes: WP_000068097.1 or SEEM6152_RS40260